filtered-Reactions.tbl (DriesClose/Validation-PaRMMoSaHN): PYR-TO-BUT-NADPH
Organism: an organism or community that the file does not name
3 reactions and 1 gene.

1. (S)-3-Hydroxybutanoyl-CoA:NADP+ oxidoreductase, EC 1.1.1.157
   H+ + NADPH + Acetoacetyl-CoA → NADP + (S)-3-Hydroxybutyryl-CoA  (cytosol)
   Genes: OCPOBL_18975

2. (S)-3-Hydroxybutanoyl-CoA:NADP+ oxidoreductase, EC 1.1.1.157
   2 H+ + NADPH + Acetoacetyl-CoA → NADP + 3-Hydroxybutanoyl-CoA  (cytosol)
   Genes: OCPOBL_18975

3. (S)-3-hydroxyacyl-CoA:NAD+ oxidoreductase, EC 1.1.1.35
   H+ + NADH + 3-Oxoadipyl-CoA → NAD + (3S)-3-Hydroxyadipyl-CoA  (cytosol)
   Genes: OCPOBL_18975